Mada85 (Talon-Jost/SynCom): polyphosphate metabolism
Organism: an organism or community that the file does not name
3 reactions and 2 genes.

1. polyphosphate kinase, EC 2.7.4.1
   PPi + ATP <-> ADP + Triphosphate  (cytosol)
   Genes: gnl_DSMZ_unitig_0_quiver_consensus_296220_294151

2. Guanosine 3'-diphosphate 5'-triphosphate 5'-phosphohydrolase, EC 3.6.1.11
   H2O + Guanosine 5'-triphosphate,3'-diphosphate -> Phosphate + H+ + Guanosine 3',5'-bis(diphosphate)  (cytosol)
   Genes: gnl_DSMZ_unitig_0_quiver_consensus_2651845_2650931

3. polyphosphate kinase, EC 2.7.4.1
   Phosphate + ATP -> PPi + ADP  (cytosol)
   Genes: gnl_DSMZ_unitig_0_quiver_consensus_296220_294151